Pathway: Ether lipid metabolism - Klebsiella pneumoniae KCTC 2242
KEGG pathway kpo00565
Organism: Klebsiella pneumoniae KCTC 2242 (Prokaryotes > Bacteria > Enterobacteria > Klebsiella)
Genes are placed on KEGG's reference pathway by orthology. The organism may not use every step.
Only part of this genome's gene assignments is listed here.
Class: Metabolism > Lipid metabolism

Reactions:
  O-1-Alk-1-enyl-2-acyl-sn-glycero-3-phosphoethanolamine => 1-(1-Alkenyl)-sn-glycero-3-phosphoethanolamine. O-1-Alk-1-enyl-2-acyl-sn-glycero-3-phosphoethanolamine + H2O <=> 1-(1-Alkenyl)-sn-glycero-3-phosphoethanolamine + Carboxylate (R07379, EC 3.1.1.4). Catalysed by phospholipase A1/A2: KPN2242_24580.
  1-Radyl-2-acyl-sn-glycero-3-phosphocholine => 1-Organyl-2-lyso-sn-glycero-3-phosphocholine. 1-Radyl-2-acyl-sn-glycero-3-phosphocholine + H2O <=> 1-Organyl-2-lyso-sn-glycero-3-phosphocholine + Carboxylate (R07387, EC 3.1.1.4). Catalysed by phospholipase A1/A2: KPN2242_24580.
